# Nucleotide metabolism - Myxococcus sp. SDU36
KEGG pathway myk01232
Organism: Myxococcus sp. SDU36 (Prokaryotes > Bacteria > Myxococcota > Myxococcus)
Genes are placed on KEGG's reference pathway by orthology. The organism may not use every step.
Only part of this genome's gene assignments is listed here.
Class: Pathway map

[Adenine ribonucleotide biosynthesis, IMP => ADP,ATP (module M00049, complete in this genome)]
1. IMP => N6-(1,2-Dicarboxyethyl)-AMP. Reaction R01135.
2. N6-(1,2-Dicarboxyethyl)-AMP => AMP. N6-(1,2-Dicarboxyethyl)-AMP <=> Fumarate + AMP (R01083, EC 4.3.2.2). Catalysed by adenylosuccinate lyase: purB (KGD87_36625).
3. AMP <=> ADP. Reaction R00127 or R00333.
4. ADP <=> ATP. ATP + NDP <=> ADP + Nucleoside triphosphate (R00331, EC 2.7.4.6). Catalysed by nucleoside-diphosphate kinase: ndk (KGD87_06865).

[Deoxyribonucleotide biosynthesis, ADP/GDP/CDP/UDP => dATP/dGTP/dCTP/dUTP (module M00053, partly present)]
1. ADP => dADP. Reaction R02017.
2. dADP <=> dATP. ATP + dADP <=> ADP + dATP (R01137, EC 2.7.4.6). Catalysed by nucleoside-diphosphate kinase: ndk.
3. New starting compound: GDP => dGDP. Reaction R02019.
4. dGDP <=> dGTP. ATP + dGDP <=> ADP + dGTP (R01857, EC 2.7.4.6). Catalysed by nucleoside-diphosphate kinase: ndk.
5. New starting compound: CDP => dCDP. Reaction R02024.
6. dCDP <=> dCTP. ATP + dCDP <=> ADP + dCTP (R02326, EC 2.7.4.6). Catalysed by nucleoside-diphosphate kinase: ndk.
7. New starting compound: UDP <=> dUDP. Reaction R02018.
8. dUDP <=> dUTP. ATP + dUDP <=> ADP + dUTP (R02331, EC 2.7.4.6). Catalysed by nucleoside-diphosphate kinase: ndk.

[Pyrimidine deoxyribonucleotide biosynthesis, UDP => dTTP (module M00938, partly present)]
1. UDP <=> dUDP. Reaction R02018.
2. dUDP <=> dUTP. Reaction R02331 (ndk), as in step 8 of module M00053.
3. dUTP => dUMP. dUTP + H2O <=> dUMP + Diphosphate (R02100, EC 3.6.1.23). Catalysed by dUTP diphosphatase: dut (KGD87_36610).
4. dUMP => dTMP. Reaction R02101 or R06613.
5. dTMP => dTDP. ATP + dTMP <=> ADP + dTDP (R02094, EC 2.7.4.9). Catalysed by dTMP kinase: tmk (KGD87_06195).
6. dTDP <=> dTTP. ATP + dTDP <=> ADP + dTTP (R02093, EC 2.7.4.6). Catalysed by nucleoside-diphosphate kinase: ndk.

[Pyrimidine ribonucleotide biosynthesis, UMP => UDP/UTP,CDP/CTP (module M00052, partly present)]
1. UMP <=> UDP. ATP + UMP <=> ADP + UDP (R00158, EC 2.7.4.22). Catalysed by uridylate kinase: pyrH (KGD87_16195).
2. UDP <=> UTP. ATP + UDP <=> ADP + UTP (R00156, EC 2.7.4.6). Catalysed by nucleoside-diphosphate kinase: ndk.
3. UTP => CTP. Reaction R00571 or R00573.
4. CTP <=> CDP. ATP + CDP <=> ADP + CTP (R00570, EC 2.7.4.6). Catalysed by nucleoside-diphosphate kinase: ndk.

[Guanine ribonucleotide degradation, GMP => Urate (module M00959, partly present)]
1. GMP => Guanosine. GMP + H2O <=> Guanosine + Orthophosphate (R01227, EC 3.1.3.5). Catalysed by 5'/3'-nucleotidase: surE (KGD87_11580).
2. Guanosine <=> Guanine. Guanosine + Orthophosphate <=> Guanine + alpha-D-Ribose 1-phosphate (R02147, EC 2.4.2.1). Catalysed by purine-nucleoside phosphorylase: deoD (KGD87_00645).
3. Guanine => Xanthine. Reaction R01676.
4. Xanthine => Urate. Reaction R02103 or R02107.

[Further reactions]
* IMP => Inosine. IMP + H2O <=> Inosine + Orthophosphate (R01126, EC 3.1.3.5). Catalysed by 5'/3'-nucleotidase: surE.
* AMP => Adenosine. AMP + H2O <=> Adenosine + Orthophosphate (R00183, EC 3.1.3.5). Catalysed by 5'/3'-nucleotidase: surE.
* Inosine <=> Hypoxanthine. Inosine + Orthophosphate <=> Hypoxanthine + alpha-D-Ribose 1-phosphate (R01863, EC 2.4.2.1). Catalysed by purine-nucleoside phosphorylase: deoD.
* GDP <=> GTP. ATP + GDP <=> ADP + GTP (R00330, EC 2.7.4.6). Catalysed by nucleoside-diphosphate kinase: ndk.
* Hypoxanthine => IMP. IMP + Diphosphate <=> Hypoxanthine + 5-Phospho-alpha-D-ribose 1-diphosphate (R01132, EC 2.4.2.8). Catalysed by hypoxanthine phosphoribosyltransferase: hpt (KGD87_14920).
* dGMP => Deoxyguanosine. dGMP + H2O <=> Deoxyguanosine + Orthophosphate (R01968, EC 3.1.3.5). Catalysed by 5'/3'-nucleotidase: surE.
* Deoxyguanosine <=> Guanine. Deoxyguanosine + Orthophosphate <=> Guanine + 2-Deoxy-D-ribose 1-phosphate (R01969, EC 2.4.2.1). Catalysed by purine-nucleoside phosphorylase: deoD.
* Guanine => GMP. GMP + Diphosphate <=> Guanine + 5-Phospho-alpha-D-ribose 1-diphosphate (R01229, EC 2.4.2.8). Catalysed by hypoxanthine phosphoribosyltransferase: hpt.
* UMP => Uridine. UMP + H2O <=> Uridine + Orthophosphate (R00963, EC 3.1.3.5). Catalysed by 5'/3'-nucleotidase: surE.
* Uridine => UMP. ATP + Uridine <=> ADP + UMP (R00964, EC 2.7.1.48). Catalysed by uridine kinase: udk (KGD87_09955).
* Uridine => UMP. GTP + Uridine <=> GDP + UMP (R00968, EC 2.7.1.48). Catalysed by uridine kinase: udk.
* CMP => Cytidine. CMP + H2O <=> Cytidine + Orthophosphate (R00511, EC 3.1.3.5). Catalysed by 5'/3'-nucleotidase: surE.
* Cytidine => CMP. ATP + Cytidine <=> ADP + CMP (R00513, EC 2.7.1.48). Catalysed by uridine kinase: udk.
* CMP <=> CDP. ATP + CMP <=> ADP + CDP (R00512, EC 2.7.4.25). Catalysed by CMP/dCMP kinase: cmk (KGD87_09200).
* Cytidine => CMP. GTP + Cytidine <=> GDP + CMP (R00517, EC 2.7.1.48). Catalysed by uridine kinase: udk.
* dUMP => dUDP. ATP + dUMP <=> ADP + dUDP (R02098, EC 2.7.4.9). Catalysed by dTMP kinase: tmk.
* dUMP => Deoxyuridine. dUMP + H2O <=> Deoxyuridine + Orthophosphate (R02102, EC 3.1.3.5). Catalysed by 5'/3'-nucleotidase: surE.
* dCMP => Deoxycytidine. dCMP + H2O <=> Deoxycytidine + Orthophosphate (R01664, EC 3.1.3.5). Catalysed by 5'/3'-nucleotidase: surE.
* dCMP <=> dCDP. ATP + dCMP <=> ADP + dCDP (R01665, EC 2.7.4.25). Catalysed by CMP/dCMP kinase: cmk.
* dTMP => Thymidine. dTMP + H2O <=> Thymidine + Orthophosphate (R01569, EC 3.1.3.5). Catalysed by 5'/3'-nucleotidase: surE.
* dTTP => dTMP. dTTP + H2O <=> dTMP + Diphosphate (R11323, EC 3.6.1.9). Catalysed by nucleoside triphosphate diphosphatase: mazG (KGD87_13015).
* Adenosine <=> Adenine. Adenosine + Orthophosphate <=> Adenine + alpha-D-Ribose 1-phosphate (R01561, EC 2.4.2.1). Catalysed by purine-nucleoside phosphorylase: deoD.
* Xanthine => Xanthosine 5'-phosphate. Xanthosine 5'-phosphate + Diphosphate <=> Xanthine + 5-Phospho-alpha-D-ribose 1-diphosphate (R02142, EC 2.4.2.8). Catalysed by hypoxanthine phosphoribosyltransferase: hpt.
* Xanthosine 5'-phosphate => Xanthosine. Xanthosine 5'-phosphate + H2O <=> Xanthosine + Orthophosphate (R02719, EC 3.1.3.5). Catalysed by 5'/3'-nucleotidase: surE.
* Xanthosine <=> Xanthine. Xanthosine + Orthophosphate <=> Xanthine + alpha-D-Ribose 1-phosphate (R02297, EC 2.4.2.1). Catalysed by purine-nucleoside phosphorylase: deoD.
* ATP => AMP. ATP + H2O <=> AMP + Diphosphate (R00087, EC 3.6.1.9). Catalysed by nucleoside triphosphate diphosphatase: mazG.
* GTP => GMP. GTP + H2O <=> GMP + Diphosphate (R00426, EC 3.6.1.9). Catalysed by nucleoside triphosphate diphosphatase: mazG.
* UTP => UMP. UTP + H2O <=> UMP + Diphosphate (R00662, EC 3.6.1.9). Catalysed by nucleoside triphosphate diphosphatase: mazG.
* CTP => CMP. CTP + H2O <=> CMP + Diphosphate (R00515, EC 3.6.1.9). Catalysed by nucleoside triphosphate diphosphatase: mazG.
* dIDP <=> dITP. ATP + dIDP <=> ADP + dITP (R03530, EC 2.7.4.6). Catalysed by nucleoside-diphosphate kinase: ndk.
* 2'-Deoxyinosine 5'-phosphate => Deoxyinosine. 2'-Deoxyinosine 5'-phosphate + H2O <=> Deoxyinosine + Orthophosphate (R12958, EC 3.1.3.5). Catalysed by 5'/3'-nucleotidase: surE.
* Deoxyinosine <=> Hypoxanthine. Deoxyinosine + Orthophosphate <=> Hypoxanthine + 2-Deoxy-D-ribose 1-phosphate (R02748, EC 2.4.2.1). Catalysed by purine-nucleoside phosphorylase: deoD.
* IDP <=> ITP. ATP + IDP <=> ADP + ITP (R00722, EC 2.7.4.6). Catalysed by nucleoside-diphosphate kinase: ndk.
* dAMP => Deoxyadenosine. dAMP + H2O <=> Deoxyadenosine + Orthophosphate (R02088, EC 3.1.3.5). Catalysed by 5'/3'-nucleotidase: surE.
* Deoxyadenosine <=> Adenine. Deoxyadenosine + Orthophosphate <=> Adenine + 2-Deoxy-D-ribose 1-phosphate (R02557, EC 2.4.2.1). Catalysed by purine-nucleoside phosphorylase: deoD.

[Modules complete in this genome]
* Adenine ribonucleotide biosynthesis, IMP => ADP,ATP (M00049)
